One subsystem of 2775506928_genes (wtscott31/megasphaera-mjr8396c-gem), a genome-scale metabolic model of Megasphaera sp. MJR8396C: 21 reactions and 6 genes.

1. L-Leucine:2-oxoglutarate aminotransferase, EC 2.6.1.6, 2.6.1.42
   2-Oxoglutarate + L-Leucine <=> L-Glutamate + 4MOP  (cytosol)

2. L-Valine:2-oxoglutarate aminotransferase, EC 2.6.1.6, 2.6.1.42
   2-Oxoglutarate + L-Valine <=> L-Glutamate + 3-Methyl-2-oxobutanoate  (cytosol)

3. L-Isoleucine:2-oxoglutarate aminotransferase, EC 2.6.1.6, 2.6.1.42
   2-Oxoglutarate + L-Isoleucine <=> L-Glutamate + 3MOP  (cytosol)

4. (R)-2,3-Dihydroxy-3-methylbutanoate:NADP+ oxidoreductase (isomerizing), EC 1.1.1.86
   NADP + (2R)-2,3-dihydroxy-3-methylbutanoate <=> H+ + NADPH + (2S)-2-hydroxy-2-methyl-3-oxobutanoate  (cytosol)
   Genes: 2776381227

5. (S)-2-Acetolactate pyruvate-lyase (carboxylating), EC 2.2.1.6
   TPP + (2S)-2-hydroxy-2-methyl-3-oxobutanoate <=> Pyruvate + 2-Hydroxyethyl-ThPP  (cytosol)
   Genes: 2776381226 or 2776383252

6. pyruvate:pyruvate acetaldehydetransferase (decarboxylating), EC 2.2.1.6
   H+ + 2 Pyruvate => CO2 + ALCTT  (cytosol)
   Genes: 2776381226 or 2776383252

7. 2-Acetolactate pyruvate-lyase (carboxylating), EC 2.2.1.6
   ALCTT + TPP <=> Pyruvate + 2-Hydroxyethyl-ThPP  (cytosol)
   Genes: 2776381226 or 2776383252

8. pyruvate:thiamin diphosphate acetaldehydetransferase (decarboxylating), EC 2.2.1.6
   H+ + Pyruvate + TPP => CO2 + 2-Hydroxyethyl-ThPP  (cytosol)
   Genes: 2776381226 or 2776383252

9. (S)-2-Aceto-2-hydroxybutanoate pyruvate-lyase (carboxylating), EC 2.2.1.6
   2-Hydroxyethyl-ThPP + 2-Oxobutyrate <=> TPP + 2-Aceto-2-hydroxybutanoate  (cytosol)
   Genes: 2776381226 or 2776383252

10. (S)-2-Aceto-2-hydroxybutanoate:NADP+ oxidoreductase (isomerizing), EC 1.1.1.86
   2-Aceto-2-hydroxybutanoate <=> (R)-3-Hydroxy-3-methyl-2-oxopentanoate  (cytosol)
   Genes: 2776381227

11. (R)-2,3-Dihydroxy-3-methylpentanoate:NADP+ oxidoreductase (isomerizing), EC 1.1.1.86
   NADP + 2,3-Dihydroxy-3-methylvalerate <=> H+ + NADPH + (R)-3-Hydroxy-3-methyl-2-oxopentanoate  (cytosol)
   Genes: 2776381227

12. ketol-acid reductoisomerase (2-Acetolactate), EC 1.1.1.86
   H+ + NADPH + 2-Aceto-2-hydroxybutanoate <=> NADP + 2,3-Dihydroxy-3-methylvalerate  (cytosol)
   Genes: 2776381227

13. (R)-2,3-Dihydroxy-3-methylpentanoate hydro-lyase, EC 4.2.1.9
   2,3-Dihydroxy-3-methylvalerate => H2O + 3MOP  (cytosol)
   Genes: 2776381224 or 2776381462 or 2776381464

14. dihydroxy-acid dehydratase (2,3-dihydroxy-3-methylpentanoate), EC 4.2.1.9
   2,3-Dihydroxy-3-methylvalerate => H2O + (R)-2-Oxo-3-methylpentanoate  (cytosol)
   Genes: 2776381224 or 2776381462 or 2776381464

15. pyruvate:2-oxobutanoate acetaldehydetransferase (decarboxylating), EC 2.2.1.6
   H+ + Pyruvate + 2-Oxobutyrate => CO2 + 2-Aceto-2-hydroxybutanoate  (cytosol)
   Genes: 2776381226 or 2776383252

16. pyruvate:pyruvate acetaldehydetransferase (decarboxylating), EC 2.2.1.6
   H+ + 2 Pyruvate => CO2 + (2S)-2-hydroxy-2-methyl-3-oxobutanoate  (cytosol)
   Genes: 2776381226 or 2776383252

17. (S)-2-Acetolactate methylmutase, EC 1.1.1.86
   (2S)-2-hydroxy-2-methyl-3-oxobutanoate <=> 2-Oxo-3-hydroxyisovalerate  (cytosol)
   Genes: 2776381227

18. (R)-2,3-Dihydroxy-3-methylbutanoate:NADP+ oxidoreductase (isomerizing), EC 1.1.1.86
   NADP + 2,3-Dihydroxy-isovalerate <=> H+ + NADPH + 2-Oxo-3-hydroxyisovalerate  (cytosol)
   Genes: 2776381227

19. 2,3-Dihydroxy-3-methylbutanoate:NADP+ oxidoreductase (isomerizing), EC 1.1.1.86
   H+ + ALCTT + NADPH => NADP + 2,3-Dihydroxy-isovalerate  (cytosol)
   Genes: 2776381227

20. 2,3-Dihydroxy-3-methylbutanoate hydro-lyase, EC 4.2.1.9
   2,3-Dihydroxy-isovalerate => H2O + 3-Methyl-2-oxobutanoate  (cytosol)
   Genes: 2776381224 or 2776381462 or 2776381464

21. (R)-2,3-Dihydroxy-3-methylbutanoate hydro-lyase, EC 4.2.1.9
   (2R)-2,3-dihydroxy-3-methylbutanoate => H2O + 3-Methyl-2-oxobutanoate  (cytosol)
   Genes: 2776381224 or 2776381462 or 2776381464

Subsystem: L-valine biosynthesis